# Metabolic pathways - Agrobacterium sp. 33MFTa1.1 (part 6 of 9)
KEGG pathway agt01100
Organism: Agrobacterium sp. 33MFTa1.1 (Prokaryotes > Bacteria > Alphaproteobacteria > Agrobacterium)
Projected from a reference pathway through KEGG orthologs, so not all of it need apply to this organism.

## Further reactions
- Xylitol <=> D-Xylulose. Xylitol + NAD+ <=> D-Xylulose + NADH + H+ (R01896, EC 1.1.1.9). Catalysed by D-xylulose reductase: EYD00_20235, EYD00_20545.
- D-Xylulose <=> D-Xylulose 5-phosphate. ATP + D-Xylulose <=> ADP + D-Xylulose 5-phosphate (R01639, EC 2.7.1.17). Catalysed by xylulokinase: xylB (EYD00_15095).
- trans-Cinnamate <=> cis-3-(3-Carboxyethenyl)-3,5-cyclohexadiene-1,2-diol. trans-Cinnamate + Oxygen + NADH + H+ <=> cis-3-(3-Carboxyethenyl)-3,5-cyclohexadiene-1,2-diol + NAD+ (R06783, EC 1.14.12.19). Catalysed by 3-phenylpropionate/trans-cinnamate dioxygenase ferredoxin reductase component: EYD00_03385.
- p-Tolualdehyde <=> Toluate. p-Tolualdehyde + NADP+ + H2O <=> Toluate + NADPH + H+ (R05289, EC 1.2.1.28). Catalysed by benzaldehyde dehydrogenase (NAD): EYD00_23790.
- 2-Methylbenzaldehyde <=> o-Toluate. 2-Methylbenzaldehyde + NADP+ + H2O <=> o-Toluate + NADPH + H+ (R05663, EC 1.2.1.28). Catalysed by benzaldehyde dehydrogenase (NAD): EYD00_23790.
- 3-Methylbenzaldehyde <=> m-Methylbenzoate. 3-Methylbenzaldehyde + NADP+ + H2O <=> m-Methylbenzoate + NADPH + H+ (R05664, EC 1.2.1.28). Catalysed by benzaldehyde dehydrogenase (NAD): EYD00_23790.
- 5-Carboxy-2-pentenoyl-CoA <=> (3S)-3-Hydroxyadipyl-CoA. 5-Carboxy-2-pentenoyl-CoA + H2O <=> (3S)-3-Hydroxyadipyl-CoA (R06942, EC 4.2.1.17). Catalysed by enoyl-CoA hydratase: EYD00_13825; 3-hydroxyacyl-CoA dehydrogenase / enoyl-CoA hydratase / 3-hydroxybutyryl-CoA epimerase: EYD00_00685.
- (3S)-3-Hydroxyadipyl-CoA <=> 3-Oxoadipyl-CoA. (3S)-3-Hydroxyadipyl-CoA + NAD+ <=> 3-Oxoadipyl-CoA + NADH + H+ (R06941, EC 1.1.1.157, 1.1.1.35). Catalysed by 3-hydroxybutyryl-CoA dehydrogenase: EYD00_16695; 3-hydroxyacyl-CoA dehydrogenase / enoyl-CoA hydratase / 3-hydroxybutyryl-CoA epimerase: EYD00_00685.
- Coproporphyrin III <=> Fe-coproporphyrin III. Fe-coproporphyrin III + 2 H+ <=> Coproporphyrin III + Fe2+ (R11329, EC 4.99.1.9). Catalysed by protoporphyrin/coproporphyrin ferrochelatase: EYD00_17295.
- Oxaloacetate <=> Phosphoenolpyruvate. ATP + Oxaloacetate <=> ADP + Phosphoenolpyruvate + CO2 (R00341, EC 4.1.1.49). Catalysed by phosphoenolpyruvate carboxykinase (ATP): EYD00_12435.
- L-Galactose <=> L-Galactono-1,4-lactone. L-Galactose + NAD+ <=> L-Galactono-1,4-lactone + NADH + H+ (R07675, EC 1.1.1.122). Catalysed by D-threo-aldose 1-dehydrogenase: EYD00_12170.
- Oxaloacetate <=> L-Aspartate. L-Aspartate + 2-Oxoglutarate <=> Oxaloacetate + L-Glutamate (R00355, EC 2.6.1.1). Catalysed by aspartate aminotransferase: EYD00_09055.
- Glycine <=> 5-Aminolevulinate. Succinyl-CoA + Glycine <=> 5-Aminolevulinate + CoA + CO2 (R00830, EC 2.3.1.37). Catalysed by 5-aminolevulinate synthase: hemA (EYD00_11150).
- Sirohydrochlorin <=> Siroheme. Siroheme + 2 H+ <=> Fe2+ + Sirohydrochlorin (R02864, EC 4.99.1.4). Catalysed by uroporphyrin-III C-methyltransferase / precorrin-2 dehydrogenase / sirohydrochlorin ferrochelatase: cobA.
- N-Acetyl-L-citrulline <=> L-Citrulline. N-Acetyl-L-citrulline + H2O <=> Acetate + L-Citrulline (R09107, EC 3.5.1.16). Catalysed by acetylornithine deacetylase: argE.
- Anthraniloyl-CoA <=> 2-Methylquinolin-4-ol. Anthraniloyl-CoA + 2 Malonyl-CoA <=> 2-Methylquinolin-4-ol + 3 CO2 + 3 CoA (R12049, EC 2.3.1.-). Catalysed by acyl carrier protein: EYD00_03795, EYD00_14380.
- Indoleglycerol phosphate <=> Indole. Indoleglycerol phosphate <=> Indole + D-Glyceraldehyde 3-phosphate (R02340, EC 4.2.1.20). Catalysed by tryptophan synthase alpha chain: EYD00_12355; tryptophan synthase beta chain: trpB.
- Acetate <=> Acetyl-CoA. ATP + Acetate + CoA <=> AMP + Diphosphate + Acetyl-CoA (R00235, EC 6.2.1.1). Catalysed by acetyl-CoA synthetase: acs (EYD00_11810).
- L-Gulonate <=> L-Gulono-1,4-lactone. L-Gulono-1,4-lactone + H2O <=> L-Gulonate (R02933, EC 3.1.1.17). Catalysed by gluconolactonase: EYD00_19440.
- 5,10-Methylenetetrahydrofolate <=> 5-Methyltetrahydrofolate. 5-Methyltetrahydrofolate + NAD+ <=> 5,10-Methylenetetrahydrofolate + NADH + H+ (R07168, EC 1.5.1.54). Catalysed by methylenetetrahydrofolate reductase (NADH): EYD00_06890, metF (EYD00_08710).
- Thiamine <=> Thiamin diphosphate. ATP + Thiamine <=> AMP + Thiamin diphosphate (R00619, EC 2.7.6.2). Catalysed by thiamine pyrophosphokinase: EYD00_11680.
- 2-trans,6-trans-Farnesal <=> Farnesoic acid. 2-trans,6-trans-Farnesal + NAD+ + H2O <=> Farnesoic acid + NADH + H+ (R08146, EC 1.2.1.3). Catalysed by aldehyde dehydrogenase (NAD+): EYD00_20665, EYD00_23190, EYD00_24075.
- L-Threonine <=> 2-Oxobutanoate. L-Threonine <=> 2-Oxobutanoate + Ammonia (R00996, EC 4.3.1.19). Catalysed by threonine dehydratase: ilvA, EYD00_11760, eutB.
- (Gal)1 (GlcNAc)2 (S)1 <=> (Gal)1 (GlcNAc)1 (S)1. G13074 + H2O <=> G01391 + N-Acetyl-D-glucosamine (R07809, EC 3.2.1.52). Catalysed by hexosaminidase: EYD00_11065.
- (Gal)1 (GlcNAc)2 (S)2 <=> (Gal)1 (GlcNAc)1 (S)1. G13073 + H2O <=> G01391 + N-Acetyl-D-glucosamine 6-sulfate (R07810, EC 3.2.1.52). Catalysed by hexosaminidase: EYD00_11065.
- S-Adenosyl-L-homocysteine <=> S-Ribosyl-L-homocysteine. S-Adenosyl-L-homocysteine + H2O <=> S-Ribosyl-L-homocysteine + Adenine (R00194, EC 3.2.2.9). Catalysed by adenosylhomocysteine nucleosidase: EYD00_13620.
- 7,8-Dihydroneopterin 3'-triphosphate <=> 6-Pyruvoyltetrahydropterin. 7,8-Dihydroneopterin 3'-triphosphate <=> 6-Pyruvoyltetrahydropterin + Triphosphate (R04286, EC 4.2.3.12). Catalysed by 6-pyruvoyltetrahydropterin/6-carboxytetrahydropterin synthase: queD.
- Ammonia <=> L-Glutamine. ATP + L-Glutamate + Ammonia <=> ADP + Orthophosphate + L-Glutamine (R00253, EC 6.3.1.2). Catalysed by glutamine synthetase: EYD00_01235, glnA (EYD00_06920), EYD00_08790, EYD00_10105, EYD00_13200.
- Very-long-chain acyl-CoA <=> Very-long-chain alpha-carboxyacyl-CoA. ATP + Very-long-chain acyl-CoA + HCO3- <=> ADP + Orthophosphate + Very-long-chain alpha-carboxyacyl-CoA (R13256, EC 6.4.1.-). Catalysed by acetyl-CoA/propionyl-CoA/long-chain acyl-CoA carboxylase, biotin carboxylase, biotin carboxyl carrier protein: EYD00_18585.
- (2R)-3-Sulfolactate <=> 3-Sulfopyruvate. (2R)-3-Sulfolactate + NAD+ <=> 3-Sulfopyruvate + NADH + H+ (R07136, EC 1.1.1.37). Catalysed by malate dehydrogenase: mdh.
- L-Tyrosine <=> 3-(4-Hydroxyphenyl)pyruvate. L-Tyrosine + 2-Oxoglutarate <=> 3-(4-Hydroxyphenyl)pyruvate + L-Glutamate (R00734, EC 2.6.1.1, 2.6.1.9). Catalysed by aspartate aminotransferase: EYD00_09055; histidinol-phosphate aminotransferase: EYD00_03375, EYD00_16775.
- Propanoyl-CoA <=> Propenoyl-CoA. Electron-transferring flavoprotein + Propanoyl-CoA <=> Reduced electron-transferring flavoprotein + Propenoyl-CoA (R04432, EC 1.3.8.1). Catalysed by butyryl-CoA dehydrogenase: EYD00_16165.
- 3-Oxopropanoate <=> Acetyl-CoA. 3-Oxopropanoate + CoA + NAD+ <=> Acetyl-CoA + CO2 + NADH + H+ (R00705, EC 1.2.1.18, 1.2.1.27). Catalysed by malonate-semialdehyde dehydrogenase (acetylating) / methylmalonate-semialdehyde dehydrogenase: EYD00_13250.
- 3-Oxopropanoate <=> Acetyl-CoA. 3-Oxopropanoate + CoA + NADP+ <=> Acetyl-CoA + CO2 + NADPH + H+ (R00706, EC 1.2.1.18). Catalysed by malonate-semialdehyde dehydrogenase (acetylating) / methylmalonate-semialdehyde dehydrogenase: EYD00_13250.
- 3-Dehydrosphinganine <=> Sphinganine. Sphinganine + NADP+ <=> 3-Dehydrosphinganine + NADPH + H+ (R02978, EC 1.1.1.102). Catalysed by 3-dehydrosphinganine reductase: EYD00_21920.
- Reduced FMN <=> FMN. Reduced FMN + NAD+ <=> FMN + NADH + H+ (R05705, EC 1.5.1.42). Catalysed by sulfoquinovose monooxygenase component: EYD00_21420.
- D-Tagaturonate <=> D-Altronate. D-Altronate + NAD+ <=> D-Tagaturonate + NADH + H+ (R02555, EC 1.1.1.58). Catalysed by tagaturonate reductase: EYD00_12155.
- Acetoacetate <=> (R)-3-Hydroxybutanoate. (R)-3-Hydroxybutanoate + NAD+ <=> Acetoacetate + NADH + H+ (R01361, EC 1.1.1.30). Catalysed by 3-hydroxybutyrate dehydrogenase: EYD00_09615, EYD00_19955.
- 1-Dephospho-KDO2-lipid A <=> 1-PEtN-KDO2-lipid A. Phosphatidylethanolamine + 1-Dephospho-KDO2-lipid A <=> Diacylglycerol + 1-PEtN-KDO2-lipid A (R12202, EC 2.7.8.43). Catalysed by lipid A ethanolaminephosphotransferase: EYD00_19390.
- 3-Aminopropanal <=> beta-Alanine. 3-Aminopropanal + NAD+ + H2O <=> beta-Alanine + NADH + H+ (R00904, EC 1.2.1.3). Catalysed by aldehyde dehydrogenase (NAD+): EYD00_20665, EYD00_23190, EYD00_24075.
- 8-Amino-7-(carboxyamino)nonanoate <=> Dethiobiotin. 8-Amino-7-(carboxyamino)nonanoate + ATP <=> Dethiobiotin + ADP + Orthophosphate (R12934, EC 6.3.3.3). Catalysed by dethiobiotin synthetase: bioD.
- UDP-N-acetyl-alpha-D-glucosamine <=> UDP-N-acetyl-2-amino-2-deoxy-D-glucuronate. UDP-N-acetyl-alpha-D-glucosamine + 2 NAD+ + H2O <=> UDP-N-acetyl-2-amino-2-deoxy-D-glucuronate + 2 NADH + 2 H+ (R00421, EC 1.1.1.136). Catalysed by UDP-N-acetyl-D-glucosamine dehydrogenase: EYD00_10995.
- 1D-myo-Inositol 3-phosphate <=> myo-Inositol. 1D-myo-Inositol 3-phosphate + H2O <=> myo-Inositol + Orthophosphate (R01187, EC 3.1.3.25). Catalysed by myo-inositol-1(or 4)-monophosphatase: EYD00_01710, EYD00_17180, EYD00_20595, EYD00_20645, EYD00_22850.
- Agmatine <=> Putrescine. Agmatine + H2O <=> Putrescine + Urea (R01157, EC 3.5.3.11). Catalysed by agmatinase: speB (EYD00_04485).
- N4-Acetylaminobutanal <=> 4-Acetamidobutanoate. N4-Acetylaminobutanal + NAD+ + H2O <=> 4-Acetamidobutanoate + NADH + H+ (R05050, EC 1.2.1.3). Catalysed by aldehyde dehydrogenase (NAD+): EYD00_20665, EYD00_23190, EYD00_24075.
- gamma-L-Glutamylputrescine <=> gamma-Glutamyl-gamma-aminobutyraldehyde. gamma-L-Glutamylputrescine + H2O + Oxygen <=> gamma-Glutamyl-gamma-aminobutyraldehyde + Ammonia + Hydrogen peroxide (R07415, EC 1.4.3.-). Catalysed by gamma-glutamylputrescine oxidase: EYD00_01230, EYD00_13205.
- 2-Oxo-2,3-dihydrofuran-5-acetate <=> 3-Oxoadipate. 2-Oxo-2,3-dihydrofuran-5-acetate + H2O <=> 3-Oxoadipate (R02991, EC 3.1.1.24). Catalysed by 3-oxoadipate enol-lactonase: pcaD (EYD00_14785).
- 1-Acyl-sn-glycerol 3-phosphate <=> Phosphatidate. Phosphatidate + CoA <=> 1-Acyl-sn-glycerol 3-phosphate + Acyl-CoA (R02241, EC 2.3.1.51). Catalysed by 1-acyl-sn-glycerol-3-phosphate acyltransferase: EYD00_16755.
- (S)-1-Pyrroline-5-carboxylate <=> L-Proline. L-Proline + NAD+ <=> (S)-1-Pyrroline-5-carboxylate + NADH + H+ (R01248, EC 1.5.1.2). Catalysed by pyrroline-5-carboxylate reductase: EYD00_09115, EYD00_19220.
- 3-(Methylthio)propanoyl-CoA <=> 3-(Methylthio)acryloyl-CoA. 3-(Methylthio)propanoyl-CoA + Acceptor <=> 3-(Methylthio)acryloyl-CoA + Reduced acceptor (R11130, EC 1.3.99.41). Catalysed by 3-(methylsulfanyl)propanoyl-CoA dehydrogenase: EYD00_00675, EYD00_01900.
- Prephenate <=> 3-(4-Hydroxyphenyl)pyruvate. Prephenate + NAD+ <=> 3-(4-Hydroxyphenyl)pyruvate + CO2 + NADH + H+ (R01728, EC 1.3.1.12). Catalysed by cyclohexadieny/prephenate dehydrogenase: EYD00_16770.
- L-Arogenate <=> L-Tyrosine. L-Arogenate + NAD+ <=> L-Tyrosine + CO2 + NADH + H+ (R00732, EC 1.3.1.43). Catalysed by cyclohexadieny/prephenate dehydrogenase: EYD00_16770.
- Benzaldehyde <=> Benzoate. Benzaldehyde + NAD+ + H2O <=> Benzoate + NADH + H+ (R01419, EC 1.2.1.28). Catalysed by benzaldehyde dehydrogenase (NAD): EYD00_23790.
- L-Arogenate <=> L-Phenylalanine. L-Arogenate <=> L-Phenylalanine + H2O + CO2 (R00691, EC 4.2.1.51). Catalysed by prephenate dehydratase: EYD00_12750.
- 6-Dehydro-D-glucose <=> D-Glucose. D-Glucose + NADP+ <=> 6-Dehydro-D-glucose + NADPH + H+ (R12997, EC 1.1.1.432). Catalysed by 6-dehydroglucose reductase: EYD00_21415.
- N-Acetyl-D-glucosamine <=> N-Acetyl-D-glucosamine 6-phosphate. ATP + N-Acetyl-D-glucosamine <=> ADP + N-Acetyl-D-glucosamine 6-phosphate (R01201, EC 2.7.1.59). Catalysed by N-acetylglucosamine kinase: EYD00_11130.
- N-Acylsphingosine <=> Glucosylceramide. UDP-glucose + N-Acylsphingosine <=> UDP + Glucosylceramide (R01497, EC 2.4.1.80). Catalysed by ceramide glucosyltransferase: EYD00_07100.
- UDP-glucuronate <=> UDP-D-galacturonate (R01385, EC 5.1.3.6). Catalysed by UDP-glucuronate 4-epimerase: EYD00_20030.
- Hexadecanoic acid <=> Palmitoyl-CoA. ATP + Hexadecanoic acid + CoA <=> AMP + Palmitoyl-CoA + Diphosphate (R01280, EC 6.2.1.3). Catalysed by long-chain-fatty-acid---CoA ligase: EYD00_00405.
- Ubiquinone + NADH + H+ => Ubiquinol + NAD+. Ubiquinone + NADH + H+ + 4 H+ <=> Ubiquinol + NAD+ + 4 H+ (R11945, EC 7.1.1.2). Catalysed by NADH-quinone oxidoreductase subunit A: EYD00_04585; NADH-quinone oxidoreductase subunit B: EYD00_04590; NADH-quinone oxidoreductase subunit C: EYD00_04595; NADH-quinone oxidoreductase subunit D: EYD00_04605; NADH-quinone oxidoreductase subunit E: EYD00_04615; NADH-quinone oxidoreductase subunit F: nuoF (EYD00_04620); NADH-quinone oxidoreductase subunit G: EYD00_04625; NADH-quinone oxidoreductase subunit H: nuoH (EYD00_04630); NADH-quinone oxidoreductase subunit I: nuoI (EYD00_04635); NADH-quinone oxidoreductase subunit J: EYD00_04640; NADH-quinone oxidoreductase subunit K: nuoK (EYD00_04645); NADH-quinone oxidoreductase subunit L: EYD00_04650; NADH-quinone oxidoreductase subunit M: EYD00_04655; NADH-quinone oxidoreductase subunit N: nuoN (EYD00_04660).
- D-Ribose 5-phosphate <=> 5-Phospho-alpha-D-ribose 1-diphosphate. ATP + D-Ribose 5-phosphate <=> AMP + 5-Phospho-alpha-D-ribose 1-diphosphate (R01049, EC 2.7.6.1). Catalysed by ribose-phosphate pyrophosphokinase: EYD00_01840, EYD00_09155.
- 2-Oxoadipate <=> Glutaryl-CoA. 2-Oxoadipate + CoA + NAD+ <=> Glutaryl-CoA + CO2 + NADH + H+ (R01933, EC 1.2.1.-). Catalysed by dihydrolipoyl dehydrogenase: lpdA, EYD00_11240; 2-oxoglutarate dehydrogenase E2 component (dihydrolipoamide succinyltransferase): odhB.
- 3-Dehydroshikimate <=> 3,4-Dihydroxybenzoate. 3-Dehydroshikimate <=> 3,4-Dihydroxybenzoate + H2O (R01627, EC 4.2.1.118). Catalysed by 3-dehydroshikimate dehydratase: EYD00_14845.
- 6-Deoxy-6-sulfo-D-fructose <=> 6-Deoxy-6-sulfo-D-fructose 1-phosphate. ATP + 6-Deoxy-6-sulfo-D-fructose <=> ADP + 6-Deoxy-6-sulfo-D-fructose 1-phosphate (R10970, EC 2.7.1.184). Catalysed by sulfofructose kinase: EYD00_10600.
- Malonyl-[acyl-carrier protein] + Hexadecanoyl-[acp] <=> 3-Oxostearoyl-[acp]. Hexadecanoyl-[acp] + Malonyl-[acyl-carrier protein] <=> 3-Oxostearoyl-[acp] + Acyl-carrier protein + CO2 (R07762, EC 2.3.1.179, 2.3.1.41). Catalysed by 3-oxoacyl-[acyl-carrier-protein] synthase I: EYD00_12995; 3-oxoacyl-[acyl-carrier-protein] synthase II: fabF, EYD00_06040, EYD00_06045.
- 3-Oxostearoyl-[acp] <=> (3R)-3-Hydroxyoctadecanoyl-[acyl-carrier protein]. 3-Oxostearoyl-[acp] + NADPH + H+ <=> (3R)-3-Hydroxyoctadecanoyl-[acyl-carrier protein] + NADP+ (R07763, EC 1.1.1.100). Catalysed by 3-oxoacyl-[acyl-carrier protein] reductase: EYD00_03275, fabG, EYD00_10740, EYD00_10780, EYD00_15610, EYD00_18295, EYD00_24865, EYD00_24885.
- (3R)-3-Hydroxyoctadecanoyl-[acyl-carrier protein] <=> (2E)-Octadecenoyl-[acp]. (3R)-3-Hydroxyoctadecanoyl-[acyl-carrier protein] <=> (2E)-Octadecenoyl-[acp] + H2O (R07764, EC 2.3.1.-, 4.2.1.-). Catalysed by 3-hydroxyacyl-[acyl-carrier-protein] dehydratase: fabZ, EYD00_06050.
- (2E)-Octadecenoyl-[acp] <=> Octadecanoyl-[acyl-carrier protein]. (2E)-Octadecenoyl-[acp] + NADH + H+ <=> Octadecanoyl-[acyl-carrier protein] + NAD+ (R07765, EC 1.3.1.9). Catalysed by enoyl-[acyl-carrier protein] reductase I: fabI.
- Retinol <=> Retinal. Retinol + NAD+ <=> Retinal + NADH + H+ (R02124, EC 1.1.1.1). Catalysed by S-(hydroxymethyl)glutathione dehydrogenase / alcohol dehydrogenase: EYD00_06410; alcohol dehydrogenase, propanol-preferring: adhP (EYD00_01345).
- CoA <=> Acyl-carrier protein. CoA + Apo-[acyl-carrier protein] <=> Adenosine 3',5'-bisphosphate + Acyl-carrier protein (R01625, EC 2.7.8.7). Catalysed by holo-[acyl-carrier protein] synthase: EYD00_03480; enterobactin synthetase component D / holo-[acyl-carrier protein] synthase: EYD00_15490.
- Pantetheine 4'-phosphate <=> Dephospho-CoA. Dephospho-CoA + H2O <=> Pantetheine 4'-phosphate + AMP (R03036, EC 3.6.1.9). Catalysed by nucleoside triphosphate diphosphatase: EYD00_05790.
- Acetoacetyl-CoA <=> Acetoacetate. ATP + Acetoacetate + CoA <=> AMP + Diphosphate + Acetoacetyl-CoA (R01357, EC 6.2.1.16). Catalysed by acetoacetyl-CoA synthetase: EYD00_19950.
- Acetoacetyl-CoA <=> (S)-3-Hydroxybutanoyl-CoA. (S)-3-Hydroxybutanoyl-CoA + NADP+ <=> Acetoacetyl-CoA + NADPH + H+ (R01976, EC 1.1.1.157). Catalysed by 3-hydroxybutyryl-CoA dehydrogenase: EYD00_16695.
- (S)-3-Hydroxybutanoyl-CoA <=> (R)-3-Hydroxybutanoyl-CoA (R03276, EC 5.1.2.3). Catalysed by 3-hydroxyacyl-CoA dehydrogenase / enoyl-CoA hydratase / 3-hydroxybutyryl-CoA epimerase: EYD00_00685.
- (R)-3-Hydroxybutanoyl-CoA <=> Poly-beta-hydroxybutyrate. n (R)-3-Hydroxybutanoyl-CoA <=> Poly-beta-hydroxybutyrate + n CoA (R04254, EC 2.3.1.304). Catalysed by poly[(R)-3-hydroxyalkanoate] polymerase subunit PhaC: phaC (EYD00_06075).
- Poly-beta-hydroxybutyrate <=> (R)-3-((R)-3-Hydroxybutanoyloxy)butanoate. Poly-beta-hydroxybutyrate + H2O <=> Poly[(R)-3-hydroxybutanoate]x + (R)-3-((R)-3-Hydroxybutanoyloxy)butanoate (R05118, EC 3.1.1.75). Catalysed by poly(3-hydroxybutyrate) depolymerase: phaZ (EYD00_12335).
- 3-Oxopropanoate <=> beta-Alanine. L-Alanine + 3-Oxopropanoate <=> Pyruvate + beta-Alanine (R00907, EC 2.6.1.18). Catalysed by beta-alanine--pyruvate transaminase: EYD00_21175.
- Propanoyl-CoA <=> Enzyme N6-(S-propyldihydrolipoyl)lysine. Propanoyl-CoA + Enzyme N6-(dihydrolipoyl)lysine <=> CoA + Enzyme N6-(S-propyldihydrolipoyl)lysine (R10998, EC 2.3.1.168). Catalysed by 2-oxoisovalerate dehydrogenase E2 component (dihydrolipoyl transacylase): EYD00_16150.
- 2,5-Dichloro-4-oxohex-2-enedioate <=> 2,5-Dichloro-carboxymethylenebut-2-en-4-olide. 2,5-Dichloro-carboxymethylenebut-2-en-4-olide + H2O <=> 2,5-Dichloro-4-oxohex-2-enedioate (R06835, EC 3.1.1.45). Catalysed by carboxymethylenebutenolidase: EYD00_01350.
- Fumarate <=> L-Aspartate. L-Aspartate <=> Fumarate + Ammonia (R00490, EC 4.3.1.1). Catalysed by aspartate ammonia-lyase: EYD00_17405.
- L-Glutamate <=> L-Glutamine. L-Glutamine + H2O <=> L-Glutamate + Ammonia (R00256, EC 3.5.1.2, 6.3.5.5). Catalysed by glutaminase: EYD00_07600; carbamoyl-phosphate synthase large subunit: carB; carbamoyl-phosphate synthase small subunit: carA; phosphoribosylformylglycinamidine synthase subunit PurQ / glutaminase: purQ.
- L-Glutamate <=> D-Glutamate (R00260, EC 5.1.1.3). Catalysed by glutamate racemase: EYD00_07650.
- 2-Oxoglutarate <=> L-Glutamate. 2 L-Glutamate + NADP+ <=> L-Glutamine + 2-Oxoglutarate + NADPH + H+ (R00114, EC 1.4.1.13). Catalysed by glutamate synthase (NADPH) large chain: EYD00_12970, gltB; glutamate synthase (NADPH) small chain: EYD00_17350.
- L-Glutamate <=> (S)-1-Pyrroline-5-carboxylate. (S)-1-Pyrroline-5-carboxylate + NAD+ + 2 H2O <=> L-Glutamate + NADH + H+ (R00707, EC 1.2.1.88). Catalysed by RHH-type transcriptional regulator, proline utilization regulon repressor / proline dehydrogenase / delta 1-pyrroline-5-carboxylate dehydrogenase: putA.
- 2-Oxoglutarate <=> L-Glutamate. L-Glutamate + NAD+ + H2O <=> 2-Oxoglutarate + Ammonia + NADH + H+ (R00243, EC 1.4.1.2). Catalysed by glutamate dehydrogenase: EYD00_11915.
- Glyoxylate <=> Glycolate. Glycolate + NADP+ <=> Glyoxylate + NADPH + H+ (R00465, EC 1.1.1.79). Catalysed by glyoxylate/hydroxypyruvate reductase: EYD00_19535, EYD00_20675.
- (4R)-4-Hydroxy-2-oxoglutarate <=> L-erythro-4-Hydroxyglutamate. L-erythro-4-Hydroxyglutamate + 2-Oxoglutarate <=> (4R)-4-Hydroxy-2-oxoglutarate + L-Glutamate (R05052, EC 2.6.1.1). Catalysed by aspartate aminotransferase: EYD00_09055.
- L-erythro-4-Hydroxyglutamate <=> L-1-Pyrroline-3-hydroxy-5-carboxylate. L-1-Pyrroline-3-hydroxy-5-carboxylate + NAD+ + 2 H2O <=> L-erythro-4-Hydroxyglutamate + NADH + H+ (R04444, EC 1.2.1.88). Catalysed by RHH-type transcriptional regulator, proline utilization regulon repressor / proline dehydrogenase / delta 1-pyrroline-5-carboxylate dehydrogenase: putA.
- L-erythro-4-Hydroxyglutamate <=> L-1-Pyrroline-3-hydroxy-5-carboxylate. L-1-Pyrroline-3-hydroxy-5-carboxylate + NADP+ + 2 H2O <=> L-erythro-4-Hydroxyglutamate + NADPH + H+ (R04445, EC 1.2.1.88). Catalysed by RHH-type transcriptional regulator, proline utilization regulon repressor / proline dehydrogenase / delta 1-pyrroline-5-carboxylate dehydrogenase: putA.
- L-erythro-4-Hydroxyglutamate <=> L-4-Hydroxyglutamate semialdehyde. L-erythro-4-Hydroxyglutamate + NADH + H+ <=> L-4-Hydroxyglutamate semialdehyde + NAD+ + H2O (R05051, EC 1.2.1.88). Catalysed by RHH-type transcriptional regulator, proline utilization regulon repressor / proline dehydrogenase / delta 1-pyrroline-5-carboxylate dehydrogenase: putA.
- (4R)-4-Hydroxy-2-oxoglutarate <=> L-erythro-4-Hydroxyglutamate. D-Aspartate + (4R)-4-Hydroxy-2-oxoglutarate <=> Oxaloacetate + L-erythro-4-Hydroxyglutamate (R05053, EC 2.6.1.21). Catalysed by D-alanine transaminase: EYD00_10610.
- Glyoxylate <=> Glycolate. Glycolate + Acceptor <=> Glyoxylate + Reduced acceptor (R00476, EC 1.1.99.14). Catalysed by glycolate dehydrogenase FAD-linked subunit: EYD00_01545; glycolate dehydrogenase FAD-binding subunit: glcE; glycolate dehydrogenase iron-sulfur subunit: glcF.
- Pyridoxine <=> Pyridoxine phosphate. ATP + Pyridoxine <=> ADP + Pyridoxine phosphate (R01909, EC 2.7.1.35). Catalysed by pyridoxine kinase: pdxY (EYD00_10495).
- Hydroxypyruvate <=> 2-Hydroxy-3-oxopropanoate (R01394, EC 5.3.1.22). Catalysed by hydroxypyruvate isomerase: hyi (EYD00_24320).
- Glycine <=> L-2-Amino-3-oxobutanoic acid. Acetyl-CoA + Glycine <=> CoA + L-2-Amino-3-oxobutanoic acid (R00371, EC 2.3.1.29). Catalysed by glycine C-acetyltransferase: EYD00_23890.
- Glycine <=> L-Threonine. L-Threonine <=> Glycine + Acetaldehyde (R00751, EC 4.1.2.48). Catalysed by threonine aldolase: EYD00_17360.
- L-Threonine <=> L-2-Amino-3-oxobutanoic acid. L-Threonine + NAD+ <=> L-2-Amino-3-oxobutanoic acid + NADH + H+ (R01465, EC 1.1.1.103). Catalysed by threonine 3-dehydrogenase: EYD00_23885.
- alpha-Aminopropiononitrile <=> Alanine. alpha-Aminopropiononitrile + 2 H2O <=> Alanine + Ammonia (R03542, EC 3.5.5.1). Catalysed by nitrilase: EYD00_24005.
- gamma-Amino-gamma-cyanobutanoate <=> Glutamate. gamma-Amino-gamma-cyanobutanoate + 2 H2O <=> Glutamate + Ammonia (R01887, EC 3.5.5.1). Catalysed by nitrilase: EYD00_24005.
- L-Aspartate <=> D-Aspartate (R00491, EC 5.1.1.13). Catalysed by aspartate racemase: EYD00_19700, EYD00_24890.
- Pyruvate <=> (S)-Lactate. (S)-Lactate + 2 Ferricytochrome c <=> Pyruvate + 2 Ferrocytochrome c + 2 H+ (R00196, EC 1.1.2.3). Catalysed by L-lactate dehydrogenase (cytochrome): EYD00_09660, EYD00_18800.
- Acetate <=> Acetyl adenylate. ATP + Acetate <=> Diphosphate + Acetyl adenylate (R00316, EC 6.2.1.1). Catalysed by acetyl-CoA synthetase: acs.
- Acetyl adenylate <=> Acetyl-CoA. Acetyl adenylate + CoA <=> AMP + Acetyl-CoA (R00236, EC 6.2.1.1). Catalysed by acetyl-CoA synthetase: acs.
- Acetaldehyde <=> Acetate. Acetaldehyde + NAD+ + H2O <=> Acetate + NADH + H+ (R00710, EC 1.2.1.3). Catalysed by aldehyde dehydrogenase (NAD+): EYD00_20665, EYD00_23190, EYD00_24075.
- Acetaldehyde <=> Acetate. Acetaldehyde + NADP+ + H2O <=> Acetate + NADPH + H+ (R00711, EC 1.2.1.-). Catalysed by aldehyde dehydrogenase: EYD00_09185.
- Methylphosphonate <=> alpha-D-Ribose 1-methylphosphonate 5-triphosphate. ATP + Methylphosphonate <=> alpha-D-Ribose 1-methylphosphonate 5-triphosphate + Adenine (R10185, EC 2.7.8.37). Catalysed by alpha-D-ribose 1-methylphosphonate 5-triphosphate synthase subunit PhnL: phnL (EYD00_13120); alpha-D-ribose 1-methylphosphonate 5-triphosphate synthase subunit PhnI: EYD00_13135; alpha-D-ribose 1-methylphosphonate 5-triphosphate synthase subunit PhnH: phnH (EYD00_13140); alpha-D-ribose 1-methylphosphonate 5-triphosphate synthase subunit PhnG: phnG (EYD00_13145).
- alpha-D-Ribose 1-methylphosphonate 5-triphosphate <=> alpha-D-Ribose 1-methylphosphonate 5-phosphate. alpha-D-Ribose 1-methylphosphonate 5-triphosphate + H2O <=> alpha-D-Ribose 1-methylphosphonate 5-phosphate + Diphosphate (R10186, EC 3.6.1.63). Catalysed by alpha-D-ribose 1-methylphosphonate 5-triphosphate diphosphatase: EYD00_13085.
- alpha-D-Ribose 1-methylphosphonate 5-phosphate <=> alpha-D-Ribose 1,2-cyclic phosphate 5-phosphate. alpha-D-Ribose 1-methylphosphonate 5-phosphate + S-Adenosyl-L-methionine + Reduced acceptor <=> alpha-D-Ribose 1,2-cyclic phosphate 5-phosphate + Methane + L-Methionine + 5'-Deoxyadenosine + Acceptor (R10204, EC 4.7.1.1). Catalysed by alpha-D-ribose 1-methylphosphonate 5-phosphate C-P lyase: EYD00_13130.
- alpha-D-Ribose 1,2-cyclic phosphate 5-phosphate <=> D-Ribose 1,5-bisphosphate. alpha-D-Ribose 1,2-cyclic phosphate 5-phosphate + H2O <=> D-Ribose 1,5-bisphosphate (R10205, EC 3.1.4.55). Catalysed by phosphoribosyl 1,2-cyclic phosphate phosphodiesterase: EYD00_05610.
- D-Ribose 1,5-bisphosphate <=> 5-Phospho-alpha-D-ribose 1-diphosphate. D-Ribose 1,5-bisphosphate + ATP <=> 5-Phospho-alpha-D-ribose 1-diphosphate + ADP (R06836, EC 2.7.4.23). Catalysed by ribose 1,5-bisphosphokinase: phnN (EYD00_13080).
- Pyruvate <=> (R)-Lactate. (R)-Lactate + 2 Ferricytochrome c <=> Pyruvate + 2 Ferrocytochrome c + 2 H+ (R00197, EC 1.1.2.4). Catalysed by D-lactate dehydrogenase (cytochrome): EYD00_08420, EYD00_15555.
- Pyruvate <=> Acetyl-CoA. Pyruvate + CoA + NAD+ <=> Acetyl-CoA + CO2 + NADH + H+ (R00209, EC 1.2.1.104). Catalysed by pyruvate dehydrogenase E1 component subunit alpha: pdhA (EYD00_05240); pyruvate dehydrogenase E1 component subunit beta: EYD00_05245; dihydrolipoyl dehydrogenase: lpdA, EYD00_11240; pyruvate dehydrogenase E2 component (dihydrolipoyllysine-residue acetyltransferase): EYD00_05250.
- Pyruvate <=> (R)-Lactate. (R)-Lactate + NAD+ <=> Pyruvate + NADH + H+ (R00704, EC 1.1.1.28). Catalysed by D-lactate dehydrogenase: EYD00_18805.
- Pyruvate <=> L-Cysteine. L-Cysteine + H2O <=> Hydrogen sulfide + Pyruvate + Ammonia (R00782, EC 4.4.1.13). Catalysed by cysteine-S-conjugate beta-lyase: EYD00_05960.
- L-Cystine <=> Thiocysteine. L-Cystine + H2O <=> Pyruvate + Ammonia + Thiocysteine (R02408, EC 4.4.1.13). Catalysed by cysteine-S-conjugate beta-lyase: EYD00_05960.
- L-Cysteate <=> 3-Sulfopyruvate. L-Cysteate + 2-Oxoglutarate <=> 3-Sulfopyruvate + L-Glutamate (R02433, EC 2.6.1.1). Catalysed by aspartate aminotransferase: EYD00_09055.
- Pyruvate <=> D-Alanine. D-Alanine + 2-Oxoglutarate <=> Pyruvate + D-Glutamate (R01148, EC 2.6.1.21). Catalysed by D-alanine transaminase: EYD00_10610.
- D-Alanine <=> D-Alanyl-D-alanine. ATP + 2 D-Alanine <=> ADP + Orthophosphate + D-Alanyl-D-alanine (R01150, EC 6.3.2.4). Catalysed by D-alanine-D-alanine ligase: EYD00_08575.
- Pyruvate <=> D-Alanine. D-Amino acid + Pyruvate <=> 2-Oxo acid + D-Alanine (R01344, EC 2.6.1.21). Catalysed by D-alanine transaminase: EYD00_10610.
- Pyruvate <=> Mercaptopyruvate. Mercaptopyruvate + Thioredoxin <=> Hydrogen sulfide + Pyruvate + Thioredoxin disulfide (R03105, EC 2.8.1.2). Catalysed by thiosulfate/3-mercaptopyruvate sulfurtransferase: sseA (EYD00_04330).
- 3-Sulfinylpyruvate <=> 3-Sulfino-L-alanine. 3-Sulfino-L-alanine + 2-Oxoglutarate <=> 3-Sulfinylpyruvate + L-Glutamate (R02619, EC 2.6.1.1). Catalysed by aspartate aminotransferase: EYD00_09055.
- 3-Sulfino-L-alanine <=> Sulfur dioxide. 3-Sulfino-L-alanine <=> L-Alanine + Sulfur dioxide (R00863, EC 4.1.1.12). Catalysed by aspartate 4-decarboxylase: EYD00_17740.
- L-Cysteine + [Enzyme]-cysteine <=> [Enzyme]-S-sulfanylcysteine. [Enzyme]-cysteine + L-Cysteine <=> [Enzyme]-S-sulfanylcysteine + L-Alanine (R07460, EC 2.8.1.7). Catalysed by cysteine desulfurase: EYD00_07435.
- Mercaptopyruvate <=> L-Cysteine. L-Cysteine + 2-Oxoglutarate <=> Mercaptopyruvate + Glutamate (R00896, EC 2.6.1.1). Catalysed by aspartate aminotransferase: EYD00_09055.
- Methylglyoxal <=> Hydroxyacetone. Methylglyoxal + NADH + H+ <=> Hydroxyacetone + NAD+ (R10718, EC 1.1.1.-). Catalysed by methylglyoxal reductase: EYD00_18770.
- Phosphoenolpyruvate <=> Pyruvate. Nucleoside triphosphate + Pyruvate <=> NDP + Phosphoenolpyruvate (R02320, EC 2.7.1.40). Catalysed by pyruvate kinase: pyk.
- Oxaloacetate <=> L-Aspartate. L-Aspartate + H2O + Oxygen <=> Oxaloacetate + Ammonia + Hydrogen peroxide (R00357, EC 1.4.3.16). Catalysed by L-aspartate oxidase: EYD00_19780.
